1685.10 (emmamglass/ProbioticsAndWomensHealth): Nitrogen metabolism
Organism: Bifidobacterium breve
4 reactions and 8 genes.
The model file names no subsystems; reactions are grouped by the subsystem or pathway that their identifiers have in BiGG, VMH, KEGG or MetaCyc, so a group may be only a fragment of its pathway.
Identifiers like bbv:HMPREF9228_1238 are KEGG genes, often of other species, which seem to stand in for this genome's matching genes.

reaction | equation | compartment | EC | gene rule | PMID
ATP:carbamate phosphotransferase | Carbamate + ATP ⇌ ADP + Carbamoylphosphate | cytosol | 2.7.2.2 | bbv:HMPREF9228_1238 or bbrc:B7019_0605 or haxi:HAALTHF_04080n | -
reduced ferredoxin:dinitrogen oxidoreductase (ATP-hydrolysing) | N2 + 16 H2O + 16 ATP + 8 Reducedferredoxin ⇌ H2 + 16 ADP + 16 Phosphate + 2 NH3 + 6 H+ + 8 Oxidizedferredoxin | cytosol | 1.18.6.1 | mdv:C5Q96_04625 or cthm:CFE_2295 or min:Minf_1876 | -
ethylnitronate:oxygen 2-oxidoreductase (nitrite-forming) | Ethylnitronate + O2 + H+ + FMNH2 ⇌ H2O + FMN + Acetaldehyde + Nitrite | cytosol | 1.13.12.16 | ful:C4N20_10290 | -
ammonium-hydroxide:NADP+ oxidoreductase | Nitrite + 3 NADH + 4 H+ → NH4OH + H2O + 3 NAD | cytosol | 1.7.1.4 | drt:Dret_1495 | -